One subsystem of modelKMX_Humantransferin (edkerk/pcSecYeastSpecies), a genome-scale metabolic model of an organism or community that the file does not name: 21470 reactions and 269 genes (part 17 of 97).
The model file names no subsystems; reactions are grouped by the subsystem or pathway that their identifiers have in BiGG, VMH, KEGG or MetaCyc, so a group may be only a fragment of its pathway.

2200. KLMA_40509_DSB_OG_M1_M9_ERNG_FL_NG_Htm1p_Pdi1P complex ER demanosylation
   4 H2O[endoplasmic reticulum] + KLMA_40509_DSB_OG_M1_M9_misf_G2 [endoplasmic reticulum] -> 4 D-mannose [endoplasmic reticulum] + KLMA_40509_DSB_OG_M1_M9_misf_G3 [endoplasmic reticulum]

2201. KLMA 40509 DSB OG M1 M9 cycle accumulation sec pdi1p ero1p complex
   10 oxygen[endoplasmic reticulum] + 20 glutathione [endoplasmic reticulum] + KLMA_40509_DSB_OG_M1_M9_misf [endoplasmic reticulum] -> 10 glutathione disulfide [endoplasmic reticulum] + 10 hydrogen peroxide [endoplasmic reticulum] + KLMA_40509_DSB_OG_M1_M9_misf2 [endoplasmic reticulum]

2202. KLMA 40509 DSB OG M1 M9 cycle accumulation sec acc kar2p complex
   140 H2O[endoplasmic reticulum] + 140 ATP [endoplasmic reticulum] + KLMA_40509_DSB_OG_M1_M9_misf2 [endoplasmic reticulum] -> 140 H+[endoplasmic reticulum] + 140 phosphate [endoplasmic reticulum] + 140 ADP [endoplasmic reticulum] + KLMA_40509_DSB_OG_M1_M9_misfolding_acc [endoplasmic reticulum]

2203. KLMA 60077 DSB ERAD2A sec Pdi1p complex
   2 glutathione [endoplasmic reticulum] + KLMA_60077_DSB_misf [endoplasmic reticulum] -> 2 H+[endoplasmic reticulum] + glutathione disulfide [endoplasmic reticulum] + KLMA_60077_DSB_misf_G1 [endoplasmic reticulum]

2204. KLMA 60077 DSB cycle accumulation sec pdi1p ero1p complex
   10 oxygen[endoplasmic reticulum] + 20 glutathione [endoplasmic reticulum] + KLMA_60077_DSB_misf [endoplasmic reticulum] -> 10 glutathione disulfide [endoplasmic reticulum] + 10 hydrogen peroxide [endoplasmic reticulum] + KLMA_60077_DSB_misf2 [endoplasmic reticulum]

2205. KLMA 60077 DSB cycle accumulation sec acc kar2p complex
   30 H2O[endoplasmic reticulum] + 30 ATP [endoplasmic reticulum] + KLMA_60077_DSB_misf2 [endoplasmic reticulum] -> 30 H+[endoplasmic reticulum] + 30 phosphate [endoplasmic reticulum] + 30 ADP [endoplasmic reticulum] + KLMA_60077_DSB_misfolding_acc [endoplasmic reticulum]

2206. KLMA 60420 DSB ERAD2A sec Pdi1p complex
   2 glutathione [endoplasmic reticulum] + KLMA_60420_DSB_misf [endoplasmic reticulum] -> 2 H+[endoplasmic reticulum] + glutathione disulfide [endoplasmic reticulum] + KLMA_60420_DSB_misf_G1 [endoplasmic reticulum]

2207. KLMA 60420 DSB cycle accumulation sec pdi1p ero1p complex
   10 oxygen[endoplasmic reticulum] + 20 glutathione [endoplasmic reticulum] + KLMA_60420_DSB_misf [endoplasmic reticulum] -> 10 glutathione disulfide [endoplasmic reticulum] + 10 hydrogen peroxide [endoplasmic reticulum] + KLMA_60420_DSB_misf2 [endoplasmic reticulum]

2208. KLMA 60420 DSB cycle accumulation sec acc kar2p complex
   120 H2O[endoplasmic reticulum] + 120 ATP [endoplasmic reticulum] + KLMA_60420_DSB_misf2 [endoplasmic reticulum] -> 120 H+[endoplasmic reticulum] + 120 phosphate [endoplasmic reticulum] + 120 ADP [endoplasmic reticulum] + KLMA_60420_DSB_misfolding_acc [endoplasmic reticulum]

2209. KLMA 10049 DSB M9 ERAD2A sec Pdi1p complex
   2 glutathione [endoplasmic reticulum] + KLMA_10049_DSB_M9_misf [endoplasmic reticulum] -> 2 H+[endoplasmic reticulum] + glutathione disulfide [endoplasmic reticulum] + KLMA_10049_DSB_M9_misf_G1 [endoplasmic reticulum]

2210. KLMA_10049_DSB_M9_ER demanosylation_s_ERAD3A_sec_Mns1p_complex
   H2O[endoplasmic reticulum] + KLMA_10049_DSB_M9_misf_G1 [endoplasmic reticulum] -> D-mannose [endoplasmic reticulum] + KLMA_10049_DSB_M9_misf_G2 [endoplasmic reticulum]

2211. KLMA_10049_DSB_M9_ERNG_FL_NG_Htm1p_Pdi1P complex ER demanosylation
   H2O[endoplasmic reticulum] + KLMA_10049_DSB_M9_misf_G2 [endoplasmic reticulum] -> D-mannose [endoplasmic reticulum] + KLMA_10049_DSB_M9_misf_G3 [endoplasmic reticulum]

2212. KLMA 10049 DSB M9 cycle accumulation sec pdi1p ero1p complex
   10 oxygen[endoplasmic reticulum] + 20 glutathione [endoplasmic reticulum] + KLMA_10049_DSB_M9_misf [endoplasmic reticulum] -> 10 glutathione disulfide [endoplasmic reticulum] + 10 hydrogen peroxide [endoplasmic reticulum] + KLMA_10049_DSB_M9_misf2 [endoplasmic reticulum]

2213. KLMA 10049 DSB M9 cycle accumulation sec acc kar2p complex
   130 H2O[endoplasmic reticulum] + 130 ATP [endoplasmic reticulum] + KLMA_10049_DSB_M9_misf2 [endoplasmic reticulum] -> 130 H+[endoplasmic reticulum] + 130 phosphate [endoplasmic reticulum] + 130 ADP [endoplasmic reticulum] + KLMA_10049_DSB_M9_misfolding_acc [endoplasmic reticulum]

2214. KLMA 20667 DSB M9 ERAD2A sec Pdi1p complex
   2 glutathione [endoplasmic reticulum] + KLMA_20667_DSB_M9_misf [endoplasmic reticulum] -> 2 H+[endoplasmic reticulum] + glutathione disulfide [endoplasmic reticulum] + KLMA_20667_DSB_M9_misf_G1 [endoplasmic reticulum]

2215. KLMA_20667_DSB_M9_ER demanosylation_s_ERAD3A_sec_Mns1p_complex
   5 H2O[endoplasmic reticulum] + KLMA_20667_DSB_M9_misf_G1 [endoplasmic reticulum] -> 5 D-mannose [endoplasmic reticulum] + KLMA_20667_DSB_M9_misf_G2 [endoplasmic reticulum]

2216. KLMA_20667_DSB_M9_ERNG_FL_NG_Htm1p_Pdi1P complex ER demanosylation
   5 H2O[endoplasmic reticulum] + KLMA_20667_DSB_M9_misf_G2 [endoplasmic reticulum] -> 5 D-mannose [endoplasmic reticulum] + KLMA_20667_DSB_M9_misf_G3 [endoplasmic reticulum]

2217. KLMA 20667 DSB M9 cycle accumulation sec pdi1p ero1p complex
   10 oxygen[endoplasmic reticulum] + 20 glutathione [endoplasmic reticulum] + KLMA_20667_DSB_M9_misf [endoplasmic reticulum] -> 10 glutathione disulfide [endoplasmic reticulum] + 10 hydrogen peroxide [endoplasmic reticulum] + KLMA_20667_DSB_M9_misf2 [endoplasmic reticulum]

2218. KLMA 20667 DSB M9 cycle accumulation sec acc kar2p complex
   140 H2O[endoplasmic reticulum] + 140 ATP [endoplasmic reticulum] + KLMA_20667_DSB_M9_misf2 [endoplasmic reticulum] -> 140 H+[endoplasmic reticulum] + 140 phosphate [endoplasmic reticulum] + 140 ADP [endoplasmic reticulum] + KLMA_20667_DSB_M9_misfolding_acc [endoplasmic reticulum]

2219. KLMA 70117 DSB ERAD2A sec Pdi1p complex
   4 glutathione [endoplasmic reticulum] + KLMA_70117_DSB_misf [endoplasmic reticulum] -> 4 H+[endoplasmic reticulum] + 2 glutathione disulfide [endoplasmic reticulum] + KLMA_70117_DSB_misf_G1 [endoplasmic reticulum]

2220. KLMA 70117 DSB cycle accumulation sec pdi1p ero1p complex
   20 oxygen[endoplasmic reticulum] + 40 glutathione [endoplasmic reticulum] + KLMA_70117_DSB_misf [endoplasmic reticulum] -> 20 glutathione disulfide [endoplasmic reticulum] + 20 hydrogen peroxide [endoplasmic reticulum] + KLMA_70117_DSB_misf2 [endoplasmic reticulum]

2221. KLMA 70117 DSB cycle accumulation sec acc kar2p complex
   50 H2O[endoplasmic reticulum] + 50 ATP [endoplasmic reticulum] + KLMA_70117_DSB_misf2 [endoplasmic reticulum] -> 50 H+[endoplasmic reticulum] + 50 phosphate [endoplasmic reticulum] + 50 ADP [endoplasmic reticulum] + KLMA_70117_DSB_misfolding_acc [endoplasmic reticulum]

2222. KLMA 70367 DSB OG M1 M9 ERAD2A sec Pdi1p complex
   6 glutathione [endoplasmic reticulum] + KLMA_70367_DSB_OG_M1_M9_misf [endoplasmic reticulum] -> 6 H+[endoplasmic reticulum] + 3 glutathione disulfide [endoplasmic reticulum] + KLMA_70367_DSB_OG_M1_M9_misf_G1 [endoplasmic reticulum]

2223. KLMA_70367_DSB_OG_M1_M9_ER demanosylation_s_ERAD3A_sec_Mns1p_complex
   4 H2O[endoplasmic reticulum] + KLMA_70367_DSB_OG_M1_M9_misf_G1 [endoplasmic reticulum] -> 4 D-mannose [endoplasmic reticulum] + KLMA_70367_DSB_OG_M1_M9_misf_G2 [endoplasmic reticulum]

2224. KLMA_70367_DSB_OG_M1_M9_ERNG_FL_NG_Htm1p_Pdi1P complex ER demanosylation
   4 H2O[endoplasmic reticulum] + KLMA_70367_DSB_OG_M1_M9_misf_G2 [endoplasmic reticulum] -> 4 D-mannose [endoplasmic reticulum] + KLMA_70367_DSB_OG_M1_M9_misf_G3 [endoplasmic reticulum]

2225. KLMA 70367 DSB OG M1 M9 cycle accumulation sec pdi1p ero1p complex
   30 oxygen[endoplasmic reticulum] + 60 glutathione [endoplasmic reticulum] + KLMA_70367_DSB_OG_M1_M9_misf [endoplasmic reticulum] -> 30 glutathione disulfide [endoplasmic reticulum] + 30 hydrogen peroxide [endoplasmic reticulum] + KLMA_70367_DSB_OG_M1_M9_misf2 [endoplasmic reticulum]

2226. KLMA 70367 DSB OG M1 M9 cycle accumulation sec acc kar2p complex
   110 H2O[endoplasmic reticulum] + 110 ATP [endoplasmic reticulum] + KLMA_70367_DSB_OG_M1_M9_misf2 [endoplasmic reticulum] -> 110 H+[endoplasmic reticulum] + 110 phosphate [endoplasmic reticulum] + 110 ADP [endoplasmic reticulum] + KLMA_70367_DSB_OG_M1_M9_misfolding_acc [endoplasmic reticulum]

2227. dummyER DSB GPI G6 OG M1 M9 ERAD2A sec Pdi1p complex
   0.0420575 glutathione [endoplasmic reticulum] + dummyER_DSB_GPI_G6_OG_M1_M9_misf [endoplasmic reticulum] -> 0.0420575 H+[endoplasmic reticulum] + 0.0210287 glutathione disulfide [endoplasmic reticulum] + dummyER_DSB_GPI_G6_OG_M1_M9_misf_G1 [endoplasmic reticulum]

2228. dummyER_DSB_GPI_G6_OG_M1_M9_ER demanosylation_s_ERAD3A_sec_Mns1p_complex
   0.332226 H2O[endoplasmic reticulum] + dummyER_DSB_GPI_G6_OG_M1_M9_misf_G1 [endoplasmic reticulum] -> 0.332226 D-mannose [endoplasmic reticulum] + dummyER_DSB_GPI_G6_OG_M1_M9_misf_G2 [endoplasmic reticulum]

2229. dummyER_DSB_GPI_G6_OG_M1_M9_ERNG_FL_NG_Htm1p_Pdi1P complex ER demanosylation
   0.332226 H2O[endoplasmic reticulum] + dummyER_DSB_GPI_G6_OG_M1_M9_misf_G2 [endoplasmic reticulum] -> 0.332226 D-mannose [endoplasmic reticulum] + dummyER_DSB_GPI_G6_OG_M1_M9_misf_G3 [endoplasmic reticulum]

2230. dummyER DSB GPI G6 OG M1 M9 GPImisfoldII
   0.0394632 H2O[endoplasmic reticulum] + dummyER_DSB_GPI_G6_OG_M1_M9_misf_G3 [endoplasmic reticulum] -> 0.0394632 6-O-2-O-alpha-D-mannosyl-(1-2)-{alpha-D-mannosyl-2-O-((2-aminoethyl)phosphoryl)-(1-2)-alpha-D-mannosyl-(1-6)-2-O-((2-aminoethyl)phosphoryl)-alpha-D-mannosyl-(1-4)-alpha-D-glucosaminyl}-O-inositol-P-ceramide C (C26) [endoplasmic reticulum] + dummyER_DSB_GPI_G6_OG_M1_M9_misf_G4 [endoplasmic reticulum]

2231. dummyER DSB GPI G6 OG M1 M9 cycle accumulation sec pdi1p ero1p complex
   0.210287 oxygen[endoplasmic reticulum] + 0.420575 glutathione [endoplasmic reticulum] + dummyER_DSB_GPI_G6_OG_M1_M9_misf [endoplasmic reticulum] -> 0.210287 glutathione disulfide [endoplasmic reticulum] + 0.210287 hydrogen peroxide [endoplasmic reticulum] + dummyER_DSB_GPI_G6_OG_M1_M9_misf2 [endoplasmic reticulum]

2232. Humantransferin DSB OG M1 ERAD2A sec Pdi1p complex
   38 glutathione [endoplasmic reticulum] + Humantransferin_DSB_OG_M1_misf [endoplasmic reticulum] -> 38 H+[endoplasmic reticulum] + 19 glutathione disulfide [endoplasmic reticulum] + Humantransferin_DSB_OG_M1_misf_G1 [endoplasmic reticulum]

2233. Humantransferin DSB OG M1 cycle accumulation sec pdi1p ero1p complex
   190 oxygen[endoplasmic reticulum] + 380 glutathione [endoplasmic reticulum] + Humantransferin_DSB_OG_M1_misf [endoplasmic reticulum] -> 190 glutathione disulfide [endoplasmic reticulum] + 190 hydrogen peroxide [endoplasmic reticulum] + Humantransferin_DSB_OG_M1_misf2 [endoplasmic reticulum]

2234. Humantransferin DSB OG M1 cycle accumulation sec acc kar2p complex
   180 H2O[endoplasmic reticulum] + 180 ATP [endoplasmic reticulum] + Humantransferin_DSB_OG_M1_misf2 [endoplasmic reticulum] -> 180 H+[endoplasmic reticulum] + 180 phosphate [endoplasmic reticulum] + 180 ADP [endoplasmic reticulum] + Humantransferin_DSB_OG_M1_misfolding_acc [endoplasmic reticulum]

2235. active diffusion: glutathione [m]=>[c]
   H2O [mitochondrion] + ATP [mitochondrion] + glutathione [mitochondrion] -> H+ [mitochondrion] + ADP [mitochondrion] + phosphate [mitochondrion] + glutathione [cytoplasm]
   Genes: KLMA_10089

2236. active diffusion: glutathione [m]=>[c]
   H2O [mitochondrion] + ATP [mitochondrion] + glutathione [mitochondrion] -> H+ [mitochondrion] + ADP [mitochondrion] + phosphate [mitochondrion] + glutathione [cytoplasm]
   Genes: KLMA_80021

2237. active diffusion: glutathione [m]=>[c]
   H2O [mitochondrion] + ATP [mitochondrion] + glutathione [mitochondrion] -> H+ [mitochondrion] + ADP [mitochondrion] + phosphate [mitochondrion] + glutathione [cytoplasm]
   Genes: KLMA_30034

2238. active diffusion: hexadec-2-enoyl-CoA [m]=>[c]
   H2O [mitochondrion] + ATP [mitochondrion] + hexadec-2-enoyl-CoA [cytoplasm] -> H+ [mitochondrion] + ADP [mitochondrion] + phosphate [mitochondrion] + hexadec-2-enoyl-CoA [mitochondrion]
   Genes: KLMA_20193

2239. active diffusion: lanosterol [c]=>[e]
   ATP [cytoplasm] + H2O [cytoplasm] + lanosterol [cytoplasm] -> H+ [cytoplasm] + ADP [cytoplasm] + phosphate [cytoplasm] + lanosterol [extracellular]
   Genes: KLMA_20644

2240. active diffusion: lanosterol [c]=>[e]
   ATP [cytoplasm] + H2O [cytoplasm] + lanosterol [cytoplasm] -> H+ [cytoplasm] + ADP [cytoplasm] + phosphate [cytoplasm] + lanosterol [extracellular]
   Genes: KLMA_50118

2241. active diffusion: lanosterol [c]=>[e]
   ATP [cytoplasm] + H2O [cytoplasm] + lanosterol [cytoplasm] -> H+ [cytoplasm] + ADP [cytoplasm] + phosphate [cytoplasm] + lanosterol [extracellular]
   Genes: KLMA_70191

2242. active diffusion: lanosterol [c]=>[e]
   ATP [cytoplasm] + H2O [cytoplasm] + lanosterol [cytoplasm] -> H+ [cytoplasm] + ADP [cytoplasm] + phosphate [cytoplasm] + lanosterol [extracellular]
   Genes: KLMA_10710

2243. active diffusion: lanosterol [c]=>[e]
   ATP [cytoplasm] + H2O [cytoplasm] + lanosterol [cytoplasm] -> H+ [cytoplasm] + ADP [cytoplasm] + phosphate [cytoplasm] + lanosterol [extracellular]
   Genes: KLMA_50290

2244. active diffusion: myristoyl-CoA [m]=>[c]
   H2O [mitochondrion] + ATP [mitochondrion] + myristoyl-CoA [cytoplasm] -> H+ [mitochondrion] + ADP [mitochondrion] + phosphate [mitochondrion] + myristoyl-CoA [mitochondrion]
   Genes: KLMA_20193

2245. active diffusion: palmitoyl-CoA [m]=>[c]
   H2O [mitochondrion] + ATP [mitochondrion] + palmitoyl-CoA [cytoplasm] -> H+ [mitochondrion] + ADP [mitochondrion] + phosphate [mitochondrion] + palmitoyl-CoA [mitochondrion]
   Genes: KLMA_20193

2246. active diffusion: riboflavin [e]=>[c]
   ATP [cytoplasm] + H2O [cytoplasm] + riboflavin [extracellular] -> H+ [cytoplasm] + ADP [cytoplasm] + phosphate [cytoplasm] + riboflavin [cytoplasm]
   Genes: KLMA_10655

2247. active diffusion: riboflavin [e]=>[c]
   ATP [cytoplasm] + H2O [cytoplasm] + riboflavin [extracellular] -> H+ [cytoplasm] + ADP [cytoplasm] + phosphate [cytoplasm] + riboflavin [cytoplasm]
   Genes: KLMA_40244

2248. active diffusion: riboflavin [e]=>[c]
   ATP [cytoplasm] + H2O [cytoplasm] + riboflavin [extracellular] -> H+ [cytoplasm] + ADP [cytoplasm] + phosphate [cytoplasm] + riboflavin [cytoplasm]
   Genes: KLMA_40245

2249. active diffusion: riboflavin [e]=>[c]
   ATP [cytoplasm] + H2O [cytoplasm] + riboflavin [extracellular] -> H+ [cytoplasm] + ADP [cytoplasm] + phosphate [cytoplasm] + riboflavin [cytoplasm]
   Genes: KLMA_10653

2250. active diffusion: TDP [m]=>[c]
   TDP [mitochondrion] + H2O [mitochondrion] + ATP [mitochondrion] -> TDP [cytoplasm] + H+ [mitochondrion] + ADP [mitochondrion] + phosphate [mitochondrion]
   Genes: KLMA_10089

2251. active diffusion: TDP [m]=>[c]
   TDP [mitochondrion] + H2O [mitochondrion] + ATP [mitochondrion] -> TDP [cytoplasm] + H+ [mitochondrion] + ADP [mitochondrion] + phosphate [mitochondrion]
   Genes: KLMA_80021

2252. active diffusion: TDP [m]=>[c]
   TDP [mitochondrion] + H2O [mitochondrion] + ATP [mitochondrion] -> TDP [cytoplasm] + H+ [mitochondrion] + ADP [mitochondrion] + phosphate [mitochondrion]
   Genes: KLMA_30034

2253. active diffusion: trans-tetradec-2-enoyl-CoA [m]=>[c]
   H2O [mitochondrion] + ATP [mitochondrion] + trans-tetradec-2-enoyl-CoA [cytoplasm] -> H+ [mitochondrion] + ADP [mitochondrion] + phosphate [mitochondrion] + trans-tetradec-2-enoyl-CoA [mitochondrion]
   Genes: KLMA_20193

2254. active diffusion: vitamin D3 [c]=>[e]
   ATP [cytoplasm] + H2O [cytoplasm] + vitamin D3 [cytoplasm] -> H+ [cytoplasm] + ADP [cytoplasm] + phosphate [cytoplasm] + vitamin D3 [extracellular]
   Genes: KLMA_20644

2255. active diffusion: vitamin D3 [c]=>[e]
   ATP [cytoplasm] + H2O [cytoplasm] + vitamin D3 [cytoplasm] -> H+ [cytoplasm] + ADP [cytoplasm] + phosphate [cytoplasm] + vitamin D3 [extracellular]
   Genes: KLMA_50118

2256. active diffusion: vitamin D3 [c]=>[e]
   ATP [cytoplasm] + H2O [cytoplasm] + vitamin D3 [cytoplasm] -> H+ [cytoplasm] + ADP [cytoplasm] + phosphate [cytoplasm] + vitamin D3 [extracellular]
   Genes: KLMA_70191

2257. active diffusion: vitamin D3 [c]=>[e]
   ATP [cytoplasm] + H2O [cytoplasm] + vitamin D3 [cytoplasm] -> H+ [cytoplasm] + ADP [cytoplasm] + phosphate [cytoplasm] + vitamin D3 [extracellular]
   Genes: KLMA_10710

2258. active diffusion: vitamin D3 [c]=>[e]
   ATP [cytoplasm] + H2O [cytoplasm] + vitamin D3 [cytoplasm] -> H+ [cytoplasm] + ADP [cytoplasm] + phosphate [cytoplasm] + vitamin D3 [extracellular]
   Genes: KLMA_50290

2259. symport: 5-aminolevulinate, H+ [e]=>[c]
   H+ [extracellular] + 5-aminolevulinate [extracellular] -> H+ [cytoplasm] + 5-aminolevulinate [cytoplasm]
   Genes: KLMA_50040

2260. diffusion: 5-aminolevulinate[c]<=>[m]
   5-aminolevulinate [cytoplasm] <-> 5-aminolevulinate [mitochondrion]

2261. symport: 5-aminolevulinate, H+ [e]=>[c]
   H+ [extracellular] + 5-aminolevulinate [extracellular] -> H+ [cytoplasm] + 5-aminolevulinate [cytoplasm]
   Genes: KLMA_20833

2262. symport: 5-aminolevulinate, H+ [e]=>[c]
   H+ [extracellular] + 5-aminolevulinate [extracellular] -> H+ [cytoplasm] + 5-aminolevulinate [cytoplasm]
   Genes: KLMA_50637

2263. symport: 5-aminolevulinate, H+ [e]=>[c]
   H+ [extracellular] + 5-aminolevulinate [extracellular] -> H+ [cytoplasm] + 5-aminolevulinate [cytoplasm]
   Genes: KLMA_10106

2264. symport: 5-aminolevulinate, H+ [e]=>[c]
   H+ [extracellular] + 5-aminolevulinate [extracellular] -> H+ [cytoplasm] + 5-aminolevulinate [cytoplasm]
   Genes: KLMA_60074

2265. symport: 5-aminolevulinate, H+ [e]=>[c]
   H+ [extracellular] + 5-aminolevulinate [extracellular] -> H+ [cytoplasm] + 5-aminolevulinate [cytoplasm]
   Genes: KLMA_10394

2266. symport: 5-aminolevulinate, H+ [e]=>[c]
   H+ [extracellular] + 5-aminolevulinate [extracellular] -> H+ [cytoplasm] + 5-aminolevulinate [cytoplasm]
   Genes: KLMA_10071

2267. symport: 5-aminolevulinate, H+ [e]=>[c]
   H+ [extracellular] + 5-aminolevulinate [extracellular] -> H+ [cytoplasm] + 5-aminolevulinate [cytoplasm]
   Genes: KLMA_80054

2268. symport: 5-aminolevulinate, H+ [e]=>[c]
   H+ [extracellular] + 5-aminolevulinate [extracellular] -> H+ [cytoplasm] + 5-aminolevulinate [cytoplasm]
   Genes: KLMA_30509

2269. symport: 5-aminolevulinate, H+ [e]=>[c]
   H+ [extracellular] + 5-aminolevulinate [extracellular] -> H+ [cytoplasm] + 5-aminolevulinate [cytoplasm]
   Genes: KLMA_10107

2270. symport: 5-aminolevulinate, H+ [e]=>[c]
   H+ [extracellular] + 5-aminolevulinate [extracellular] -> H+ [cytoplasm] + 5-aminolevulinate [cytoplasm]
   Genes: KLMA_30073

2271. symport: 5-aminolevulinate, H+ [e]=>[c]
   H+ [extracellular] + 5-aminolevulinate [extracellular] -> H+ [cytoplasm] + 5-aminolevulinate [cytoplasm]
   Genes: KLMA_70214

2272. symport: 5-aminolevulinate, H+ [e]=>[c]
   H+ [extracellular] + 5-aminolevulinate [extracellular] -> H+ [cytoplasm] + 5-aminolevulinate [cytoplasm]
   Genes: KLMA_30017

2273. symport: 5-aminolevulinate, H+ [e]=>[c]
   H+ [extracellular] + 5-aminolevulinate [extracellular] -> H+ [cytoplasm] + 5-aminolevulinate [cytoplasm]
   Genes: KLMA_60221

2274. symport: 5-aminolevulinate, H+ [e]=>[c]
   H+ [extracellular] + 5-aminolevulinate [extracellular] -> H+ [cytoplasm] + 5-aminolevulinate [cytoplasm]
   Genes: KLMA_50232

2275. symport: 5-aminolevulinate, H+ [e]=>[c]
   H+ [extracellular] + 5-aminolevulinate [extracellular] -> H+ [cytoplasm] + 5-aminolevulinate [cytoplasm]
   Genes: KLMA_30352

2276. symport: 5-aminolevulinate, H+ [e]=>[c]
   H+ [extracellular] + 5-aminolevulinate [extracellular] -> H+ [cytoplasm] + 5-aminolevulinate [cytoplasm]
   Genes: KLMA_50507

2277. symport: 5-aminolevulinate, H+ [e]=>[c]
   H+ [extracellular] + 5-aminolevulinate [extracellular] -> H+ [cytoplasm] + 5-aminolevulinate [cytoplasm]
   Genes: KLMA_10532

2278. symport: 5-aminolevulinate, H+ [e]=>[c]
   H+ [extracellular] + 5-aminolevulinate [extracellular] -> H+ [cytoplasm] + 5-aminolevulinate [cytoplasm]
   Genes: KLMA_10386

2279. symport: 5-aminolevulinate, H+ [e]=>[c]
   H+ [extracellular] + 5-aminolevulinate [extracellular] -> H+ [cytoplasm] + 5-aminolevulinate [cytoplasm]
   Genes: KLMA_70384

2280. symport: 5-aminolevulinate, H+ [e]=>[c]
   H+ [extracellular] + 5-aminolevulinate [extracellular] -> H+ [cytoplasm] + 5-aminolevulinate [cytoplasm]
   Genes: KLMA_80006

2281. symport: 5-aminolevulinate, H+ [e]=>[c]
   H+ [extracellular] + 5-aminolevulinate [extracellular] -> H+ [cytoplasm] + 5-aminolevulinate [cytoplasm]
   Genes: KLMA_80007

2282. symport: 5-aminolevulinate, H+ [e]=>[c]
   H+ [extracellular] + 5-aminolevulinate [extracellular] -> H+ [cytoplasm] + 5-aminolevulinate [cytoplasm]
   Genes: KLMA_10102

2283. symport: 5-aminolevulinate, H+ [e]=>[c]
   H+ [extracellular] + 5-aminolevulinate [extracellular] -> H+ [cytoplasm] + 5-aminolevulinate [cytoplasm]
   Genes: KLMA_70424

2284. symport: 5-aminolevulinate, H+ [e]=>[c]
   H+ [extracellular] + 5-aminolevulinate [extracellular] -> H+ [cytoplasm] + 5-aminolevulinate [cytoplasm]
   Genes: KLMA_80233

2285. symport: 5-aminolevulinate, H+ [e]=>[c]
   H+ [extracellular] + 5-aminolevulinate [extracellular] -> H+ [cytoplasm] + 5-aminolevulinate [cytoplasm]
   Genes: KLMA_70152

2286. symport: 5-aminolevulinate, H+ [e]=>[c]
   H+ [extracellular] + 5-aminolevulinate [extracellular] -> H+ [cytoplasm] + 5-aminolevulinate [cytoplasm]
   Genes: KLMA_80122

2287. symport: 5-aminolevulinate, H+ [e]=>[c]
   H+ [extracellular] + 5-aminolevulinate [extracellular] -> H+ [cytoplasm] + 5-aminolevulinate [cytoplasm]
   Genes: KLMA_40123

2288. symport: 5-aminolevulinate, H+ [e]=>[c]
   H+ [extracellular] + 5-aminolevulinate [extracellular] -> H+ [cytoplasm] + 5-aminolevulinate [cytoplasm]
   Genes: KLMA_10005

2289. symport: adenine, H+ [e]=>[c]
   H+ [extracellular] + adenine [extracellular] -> H+ [cytoplasm] + adenine [cytoplasm]
   Genes: KLMA_10836

2290. symport: adenine, H+ [e]=>[c]
   H+ [extracellular] + adenine [extracellular] -> H+ [cytoplasm] + adenine [cytoplasm]
   Genes: KLMA_70007

2291. symport: adenine, H+ [e]=>[c]
   H+ [extracellular] + adenine [extracellular] -> H+ [cytoplasm] + adenine [cytoplasm]
   Genes: KLMA_70186

2292. symport: adenine, H+ [e]=>[c]
   H+ [extracellular] + adenine [extracellular] -> H+ [cytoplasm] + adenine [cytoplasm]
   Genes: KLMA_70462

2293. symport: adenine, H+ [e]=>[c]
   H+ [extracellular] + adenine [extracellular] -> H+ [cytoplasm] + adenine [cytoplasm]
   Genes: KLMA_80427

2294. symport: adenine, H+ [e]=>[c]
   H+ [extracellular] + adenine [extracellular] -> H+ [cytoplasm] + adenine [cytoplasm]
   Genes: KLMA_20490

2295. symport: beta-alanine, H+ [e]=>[c]
   H+ [extracellular] + beta-alanine [extracellular] -> H+ [cytoplasm] + beta-alanine [cytoplasm]
   Genes: KLMA_50040

2296. symport: beta-alanine, H+ [e]=>[c]
   H+ [extracellular] + beta-alanine [extracellular] -> H+ [cytoplasm] + beta-alanine [cytoplasm]
   Genes: KLMA_30017

2297. symport: beta-alanine, H+ [e]=>[c]
   H+ [extracellular] + beta-alanine [extracellular] -> H+ [cytoplasm] + beta-alanine [cytoplasm]
   Genes: KLMA_60221

2298. symport: beta-alanine, H+ [e]=>[c]
   H+ [extracellular] + beta-alanine [extracellular] -> H+ [cytoplasm] + beta-alanine [cytoplasm]
   Genes: KLMA_50232

2299. symport: beta-alanine, H+ [e]=>[c]
   H+ [extracellular] + beta-alanine [extracellular] -> H+ [cytoplasm] + beta-alanine [cytoplasm]
   Genes: KLMA_30352

2300. symport: beta-alanine, H+ [e]=>[c]
   H+ [extracellular] + beta-alanine [extracellular] -> H+ [cytoplasm] + beta-alanine [cytoplasm]
   Genes: KLMA_50507

2301. symport: beta-alanine, H+ [e]=>[c]
   H+ [extracellular] + beta-alanine [extracellular] -> H+ [cytoplasm] + beta-alanine [cytoplasm]
   Genes: KLMA_10532

2302. symport: beta-alanine, H+ [e]=>[c]
   H+ [extracellular] + beta-alanine [extracellular] -> H+ [cytoplasm] + beta-alanine [cytoplasm]
   Genes: KLMA_70214

2303. symport: beta-alanine, H+ [e]=>[c]
   H+ [extracellular] + beta-alanine [extracellular] -> H+ [cytoplasm] + beta-alanine [cytoplasm]
   Genes: KLMA_40123

2304. symport: beta-alanine, H+ [e]=>[c]
   H+ [extracellular] + beta-alanine [extracellular] -> H+ [cytoplasm] + beta-alanine [cytoplasm]
   Genes: KLMA_10106

2305. symport: beta-alanine, H+ [e]=>[c]
   H+ [extracellular] + beta-alanine [extracellular] -> H+ [cytoplasm] + beta-alanine [cytoplasm]
   Genes: KLMA_60074

2306. symport: beta-alanine, H+ [e]=>[c]
   H+ [extracellular] + beta-alanine [extracellular] -> H+ [cytoplasm] + beta-alanine [cytoplasm]
   Genes: KLMA_10394

2307. symport: beta-alanine, H+ [e]=>[c]
   H+ [extracellular] + beta-alanine [extracellular] -> H+ [cytoplasm] + beta-alanine [cytoplasm]
   Genes: KLMA_10071

2308. symport: beta-alanine, H+ [e]=>[c]
   H+ [extracellular] + beta-alanine [extracellular] -> H+ [cytoplasm] + beta-alanine [cytoplasm]
   Genes: KLMA_80054

2309. symport: beta-alanine, H+ [e]=>[c]
   H+ [extracellular] + beta-alanine [extracellular] -> H+ [cytoplasm] + beta-alanine [cytoplasm]
   Genes: KLMA_10107

2310. symport: biotin H+ [e]=>[c]
   H+ [extracellular] + biotin [extracellular] -> H+ [cytoplasm] + biotin [cytoplasm]
   Genes: KLMA_50278

2311. symport: choline, H+ [e]=>[c]
   H+ [extracellular] + choline [extracellular] -> H+ [cytoplasm] + choline [cytoplasm]
   Genes: KLMA_50040

2312. symport: choline, H+ [e]=>[c]
   H+ [extracellular] + choline [extracellular] -> H+ [cytoplasm] + choline [cytoplasm]
   Genes: KLMA_20833

2313. symport: choline, H+ [e]=>[c]
   H+ [extracellular] + choline [extracellular] -> H+ [cytoplasm] + choline [cytoplasm]
   Genes: KLMA_50637

2314. symport: choline, H+ [e]=>[c]
   H+ [extracellular] + choline [extracellular] -> H+ [cytoplasm] + choline [cytoplasm]
   Genes: KLMA_10106

2315. symport: choline, H+ [e]=>[c]
   H+ [extracellular] + choline [extracellular] -> H+ [cytoplasm] + choline [cytoplasm]
   Genes: KLMA_60074

2316. symport: choline, H+ [e]=>[c]
   H+ [extracellular] + choline [extracellular] -> H+ [cytoplasm] + choline [cytoplasm]
   Genes: KLMA_10394

2317. symport: choline, H+ [e]=>[c]
   H+ [extracellular] + choline [extracellular] -> H+ [cytoplasm] + choline [cytoplasm]
   Genes: KLMA_10071

2318. symport: choline, H+ [e]=>[c]
   H+ [extracellular] + choline [extracellular] -> H+ [cytoplasm] + choline [cytoplasm]
   Genes: KLMA_80054

2319. symport: choline, H+ [e]=>[c]
   H+ [extracellular] + choline [extracellular] -> H+ [cytoplasm] + choline [cytoplasm]
   Genes: KLMA_30509

2320. symport: choline, H+ [e]=>[c]
   H+ [extracellular] + choline [extracellular] -> H+ [cytoplasm] + choline [cytoplasm]
   Genes: KLMA_10107

2321. symport: choline, H+ [e]=>[c]
   H+ [extracellular] + choline [extracellular] -> H+ [cytoplasm] + choline [cytoplasm]
   Genes: KLMA_30073

2322. symport: choline, H+ [e]=>[c]
   H+ [extracellular] + choline [extracellular] -> H+ [cytoplasm] + choline [cytoplasm]
   Genes: KLMA_70214

2323. symport: choline, H+ [e]=>[c]
   H+ [extracellular] + choline [extracellular] -> H+ [cytoplasm] + choline [cytoplasm]
   Genes: KLMA_30017

2324. symport: choline, H+ [e]=>[c]
   H+ [extracellular] + choline [extracellular] -> H+ [cytoplasm] + choline [cytoplasm]
   Genes: KLMA_60221

2325. symport: choline, H+ [e]=>[c]
   H+ [extracellular] + choline [extracellular] -> H+ [cytoplasm] + choline [cytoplasm]
   Genes: KLMA_50232

2326. symport: choline, H+ [e]=>[c]
   H+ [extracellular] + choline [extracellular] -> H+ [cytoplasm] + choline [cytoplasm]
   Genes: KLMA_30352

2327. symport: choline, H+ [e]=>[c]
   H+ [extracellular] + choline [extracellular] -> H+ [cytoplasm] + choline [cytoplasm]
   Genes: KLMA_50507

2328. symport: choline, H+ [e]=>[c]
   H+ [extracellular] + choline [extracellular] -> H+ [cytoplasm] + choline [cytoplasm]
   Genes: KLMA_10532

2329. symport: choline, H+ [e]=>[c]
   H+ [extracellular] + choline [extracellular] -> H+ [cytoplasm] + choline [cytoplasm]
   Genes: KLMA_10386

2330. symport: choline, H+ [e]=>[c]
   H+ [extracellular] + choline [extracellular] -> H+ [cytoplasm] + choline [cytoplasm]
   Genes: KLMA_70384

2331. symport: choline, H+ [e]=>[c]
   H+ [extracellular] + choline [extracellular] -> H+ [cytoplasm] + choline [cytoplasm]
   Genes: KLMA_80006

2332. symport: choline, H+ [e]=>[c]
   H+ [extracellular] + choline [extracellular] -> H+ [cytoplasm] + choline [cytoplasm]
   Genes: KLMA_80007

2333. symport: choline, H+ [e]=>[c]
   H+ [extracellular] + choline [extracellular] -> H+ [cytoplasm] + choline [cytoplasm]
   Genes: KLMA_10102

2334. symport: choline, H+ [e]=>[c]
   H+ [extracellular] + choline [extracellular] -> H+ [cytoplasm] + choline [cytoplasm]
   Genes: KLMA_70424

2335. symport: choline, H+ [e]=>[c]
   H+ [extracellular] + choline [extracellular] -> H+ [cytoplasm] + choline [cytoplasm]
   Genes: KLMA_80233

2336. symport: choline, H+ [e]=>[c]
   H+ [extracellular] + choline [extracellular] -> H+ [cytoplasm] + choline [cytoplasm]
   Genes: KLMA_70152

2337. symport: choline, H+ [e]=>[c]
   H+ [extracellular] + choline [extracellular] -> H+ [cytoplasm] + choline [cytoplasm]
   Genes: KLMA_80122

2338. symport: choline, H+ [e]=>[c]
   H+ [extracellular] + choline [extracellular] -> H+ [cytoplasm] + choline [cytoplasm]
   Genes: KLMA_40123

2339. symport: choline, H+ [e]=>[c]
   H+ [extracellular] + choline [extracellular] -> H+ [cytoplasm] + choline [cytoplasm]
   Genes: KLMA_10005

2340. symport: cytosine, H+ [e]=>[c]
   H+ [extracellular] + cytosine [extracellular] -> H+ [cytoplasm] + cytosine [cytoplasm]
   Genes: KLMA_10836

2341. symport: cytosine, H+ [e]=>[c]
   H+ [extracellular] + cytosine [extracellular] -> H+ [cytoplasm] + cytosine [cytoplasm]
   Genes: KLMA_70007

2342. symport: cytosine, H+ [e]=>[c]
   H+ [extracellular] + cytosine [extracellular] -> H+ [cytoplasm] + cytosine [cytoplasm]
   Genes: KLMA_70186

2343. symport: cytosine, H+ [e]=>[c]
   H+ [extracellular] + cytosine [extracellular] -> H+ [cytoplasm] + cytosine [cytoplasm]
   Genes: KLMA_70462

2344. symport: cytosine, H+ [e]=>[c]
   H+ [extracellular] + cytosine [extracellular] -> H+ [cytoplasm] + cytosine [cytoplasm]
   Genes: KLMA_80427

2345. symport: cytosine, H+ [e]=>[c]
   H+ [extracellular] + cytosine [extracellular] -> H+ [cytoplasm] + cytosine [cytoplasm]
   Genes: KLMA_20490

2346. symport: D-alanine, H+ [e]=>[c]
   H+ [extracellular] + D-alanine [extracellular] -> H+ [cytoplasm] + D-alanine [cytoplasm]
   Genes: KLMA_50040

2347. symport: D-alanine, H+ [e]=>[c]
   H+ [extracellular] + D-alanine [extracellular] -> H+ [cytoplasm] + D-alanine [cytoplasm]
   Genes: KLMA_20833

2348. symport: D-alanine, H+ [e]=>[c]
   H+ [extracellular] + D-alanine [extracellular] -> H+ [cytoplasm] + D-alanine [cytoplasm]
   Genes: KLMA_50637

2349. symport: D-alanine, H+ [e]=>[c]
   H+ [extracellular] + D-alanine [extracellular] -> H+ [cytoplasm] + D-alanine [cytoplasm]
   Genes: KLMA_10106

2350. symport: D-alanine, H+ [e]=>[c]
   H+ [extracellular] + D-alanine [extracellular] -> H+ [cytoplasm] + D-alanine [cytoplasm]
   Genes: KLMA_60074

2351. symport: D-alanine, H+ [e]=>[c]
   H+ [extracellular] + D-alanine [extracellular] -> H+ [cytoplasm] + D-alanine [cytoplasm]
   Genes: KLMA_10394

2352. symport: D-alanine, H+ [e]=>[c]
   H+ [extracellular] + D-alanine [extracellular] -> H+ [cytoplasm] + D-alanine [cytoplasm]
   Genes: KLMA_10071

2353. symport: D-alanine, H+ [e]=>[c]
   H+ [extracellular] + D-alanine [extracellular] -> H+ [cytoplasm] + D-alanine [cytoplasm]
   Genes: KLMA_80054

2354. symport: D-alanine, H+ [e]=>[c]
   H+ [extracellular] + D-alanine [extracellular] -> H+ [cytoplasm] + D-alanine [cytoplasm]
   Genes: KLMA_30509

2355. symport: D-alanine, H+ [e]=>[c]
   H+ [extracellular] + D-alanine [extracellular] -> H+ [cytoplasm] + D-alanine [cytoplasm]
   Genes: KLMA_10107

2356. symport: D-alanine, H+ [e]=>[c]
   H+ [extracellular] + D-alanine [extracellular] -> H+ [cytoplasm] + D-alanine [cytoplasm]
   Genes: KLMA_30073

2357. symport: D-alanine, H+ [e]=>[c]
   H+ [extracellular] + D-alanine [extracellular] -> H+ [cytoplasm] + D-alanine [cytoplasm]
   Genes: KLMA_70214

2358. symport: D-alanine, H+ [e]=>[c]
   H+ [extracellular] + D-alanine [extracellular] -> H+ [cytoplasm] + D-alanine [cytoplasm]
   Genes: KLMA_30017

2359. symport: D-alanine, H+ [e]=>[c]
   H+ [extracellular] + D-alanine [extracellular] -> H+ [cytoplasm] + D-alanine [cytoplasm]
   Genes: KLMA_60221

2360. symport: D-alanine, H+ [e]=>[c]
   H+ [extracellular] + D-alanine [extracellular] -> H+ [cytoplasm] + D-alanine [cytoplasm]
   Genes: KLMA_50232

2361. symport: D-alanine, H+ [e]=>[c]
   H+ [extracellular] + D-alanine [extracellular] -> H+ [cytoplasm] + D-alanine [cytoplasm]
   Genes: KLMA_30352

2362. symport: D-alanine, H+ [e]=>[c]
   H+ [extracellular] + D-alanine [extracellular] -> H+ [cytoplasm] + D-alanine [cytoplasm]
   Genes: KLMA_50507

2363. symport: D-alanine, H+ [e]=>[c]
   H+ [extracellular] + D-alanine [extracellular] -> H+ [cytoplasm] + D-alanine [cytoplasm]
   Genes: KLMA_10532

2364. symport: D-alanine, H+ [e]=>[c]
   H+ [extracellular] + D-alanine [extracellular] -> H+ [cytoplasm] + D-alanine [cytoplasm]
   Genes: KLMA_10386

2365. symport: D-alanine, H+ [e]=>[c]
   H+ [extracellular] + D-alanine [extracellular] -> H+ [cytoplasm] + D-alanine [cytoplasm]
   Genes: KLMA_70384

2366. symport: D-alanine, H+ [e]=>[c]
   H+ [extracellular] + D-alanine [extracellular] -> H+ [cytoplasm] + D-alanine [cytoplasm]
   Genes: KLMA_80006

2367. symport: D-alanine, H+ [e]=>[c]
   H+ [extracellular] + D-alanine [extracellular] -> H+ [cytoplasm] + D-alanine [cytoplasm]
   Genes: KLMA_80007

2368. symport: D-alanine, H+ [e]=>[c]
   H+ [extracellular] + D-alanine [extracellular] -> H+ [cytoplasm] + D-alanine [cytoplasm]
   Genes: KLMA_10102

2369. symport: D-alanine, H+ [e]=>[c]
   H+ [extracellular] + D-alanine [extracellular] -> H+ [cytoplasm] + D-alanine [cytoplasm]
   Genes: KLMA_70424

2370. symport: D-alanine, H+ [e]=>[c]
   H+ [extracellular] + D-alanine [extracellular] -> H+ [cytoplasm] + D-alanine [cytoplasm]
   Genes: KLMA_80233

2371. symport: D-alanine, H+ [e]=>[c]
   H+ [extracellular] + D-alanine [extracellular] -> H+ [cytoplasm] + D-alanine [cytoplasm]
   Genes: KLMA_70152

2372. symport: D-alanine, H+ [e]=>[c]
   H+ [extracellular] + D-alanine [extracellular] -> H+ [cytoplasm] + D-alanine [cytoplasm]
   Genes: KLMA_80122

2373. symport: D-alanine, H+ [e]=>[c]
   H+ [extracellular] + D-alanine [extracellular] -> H+ [cytoplasm] + D-alanine [cytoplasm]
   Genes: KLMA_40123

2374. symport: D-alanine, H+ [e]=>[c]
   H+ [extracellular] + D-alanine [extracellular] -> H+ [cytoplasm] + D-alanine [cytoplasm]
   Genes: KLMA_10005

2375. symport: DL-glutamate, H+ [e]=>[c]
   H+ [extracellular] + DL-glutamate [extracellular] -> H+ [cytoplasm] + DL-glutamate [cytoplasm]
   Genes: KLMA_50040

2376. symport: DL-glutamate, H+ [e]=>[c]
   H+ [extracellular] + DL-glutamate [extracellular] -> H+ [cytoplasm] + DL-glutamate [cytoplasm]
   Genes: KLMA_10071

2377. symport: DL-glutamate, H+ [e]=>[c]
   H+ [extracellular] + DL-glutamate [extracellular] -> H+ [cytoplasm] + DL-glutamate [cytoplasm]
   Genes: KLMA_80054

2378. symport: DL-glutamate, H+ [e]=>[c]
   H+ [extracellular] + DL-glutamate [extracellular] -> H+ [cytoplasm] + DL-glutamate [cytoplasm]
   Genes: KLMA_30509

2379. symport: DL-glutamate, H+ [e]=>[c]
   H+ [extracellular] + DL-glutamate [extracellular] -> H+ [cytoplasm] + DL-glutamate [cytoplasm]
   Genes: KLMA_10107

2380. symport: DL-glutamate, H+ [e]=>[c]
   H+ [extracellular] + DL-glutamate [extracellular] -> H+ [cytoplasm] + DL-glutamate [cytoplasm]
   Genes: KLMA_30017

2381. symport: DL-glutamate, H+ [e]=>[c]
   H+ [extracellular] + DL-glutamate [extracellular] -> H+ [cytoplasm] + DL-glutamate [cytoplasm]
   Genes: KLMA_60221

2382. symport: DL-glutamate, H+ [e]=>[c]
   H+ [extracellular] + DL-glutamate [extracellular] -> H+ [cytoplasm] + DL-glutamate [cytoplasm]
   Genes: KLMA_50232

2383. symport: DL-glutamate, H+ [e]=>[c]
   H+ [extracellular] + DL-glutamate [extracellular] -> H+ [cytoplasm] + DL-glutamate [cytoplasm]
   Genes: KLMA_30352

2384. symport: DL-glutamate, H+ [e]=>[c]
   H+ [extracellular] + DL-glutamate [extracellular] -> H+ [cytoplasm] + DL-glutamate [cytoplasm]
   Genes: KLMA_50507

2385. symport: DL-glutamate, H+ [e]=>[c]
   H+ [extracellular] + DL-glutamate [extracellular] -> H+ [cytoplasm] + DL-glutamate [cytoplasm]
   Genes: KLMA_10532

2386. symport: DL-glutamate, H+ [e]=>[c]
   H+ [extracellular] + DL-glutamate [extracellular] -> H+ [cytoplasm] + DL-glutamate [cytoplasm]
   Genes: KLMA_70214

2387. symport: DL-glutamate, H+ [e]=>[c]
   H+ [extracellular] + DL-glutamate [extracellular] -> H+ [cytoplasm] + DL-glutamate [cytoplasm]
   Genes: KLMA_10386

2388. symport: DL-glutamate, H+ [e]=>[c]
   H+ [extracellular] + DL-glutamate [extracellular] -> H+ [cytoplasm] + DL-glutamate [cytoplasm]
   Genes: KLMA_70384

2389. symport: DL-glutamate, H+ [e]=>[c]
   H+ [extracellular] + DL-glutamate [extracellular] -> H+ [cytoplasm] + DL-glutamate [cytoplasm]
   Genes: KLMA_80006

2390. symport: DL-glutamate, H+ [e]=>[c]
   H+ [extracellular] + DL-glutamate [extracellular] -> H+ [cytoplasm] + DL-glutamate [cytoplasm]
   Genes: KLMA_80007

2391. symport: DL-glutamate, H+ [e]=>[c]
   H+ [extracellular] + DL-glutamate [extracellular] -> H+ [cytoplasm] + DL-glutamate [cytoplasm]
   Genes: KLMA_40123

2392. symport: DL-glutamate, H+ [e]=>[c]
   H+ [extracellular] + DL-glutamate [extracellular] -> H+ [cytoplasm] + DL-glutamate [cytoplasm]
   Genes: KLMA_10005

2393. symport: DL-glutamate, H+ [e]=>[c]
   H+ [extracellular] + DL-glutamate [extracellular] -> H+ [cytoplasm] + DL-glutamate [cytoplasm]
   Genes: KLMA_20833

2394. symport: DL-glutamate, H+ [e]=>[c]
   H+ [extracellular] + DL-glutamate [extracellular] -> H+ [cytoplasm] + DL-glutamate [cytoplasm]
   Genes: KLMA_50637

2395. symport: DL-glutamate, H+ [e]=>[c]
   H+ [extracellular] + DL-glutamate [extracellular] -> H+ [cytoplasm] + DL-glutamate [cytoplasm]
   Genes: KLMA_10106

Subsystem: Transport